Rubisco shunt in an organism or community that the file does not name
Subsystem of 370_genome (pavan-kumar-s/community_modelling), a genome-scale metabolic model of an organism or community that the file does not name. It holds 25 reactions and 7 genes.

- 2-Phospho-D-glycerate ⇌ H2O + Phosphoenolpyruvate in the cytosol. 2-phospho-D-glycerate hydro-lyase (phosphoenolpyruvate-forming) (EC 4.2.1.11), encoded by NODE_1_317238_318521.
- H+ + ADP + Phosphoenolpyruvate → Pyruvate + ATP in the cytosol. ATP:pyruvate 2-O-phosphotransferase (EC 2.7.1.40), encoded by NODE_1_354799_356229.
- H+ + Phosphoenolpyruvate + GDP → Pyruvate + GTP in the cytosol. GTP:pyruvate 2-O-phosphotransferase (EC 2.7.1.40), encoded by NODE_1_354799_356229.
- H+ + Phosphoenolpyruvate + CDP → Pyruvate + CTP in the cytosol. CTP:pyruvate 2-O-phosphotransferase (EC 2.7.1.40), encoded by NODE_1_354799_356229.
- H+ + UDP + Phosphoenolpyruvate → Pyruvate + UTP in the cytosol. UTP:pyruvate 2-O-phosphotransferase (EC 2.7.1.40), encoded by NODE_1_354799_356229.
- H+ + Phosphoenolpyruvate + IDP → Pyruvate + ITP in the cytosol. ITP:pyruvate 2-O-phosphotransferase (EC 2.7.1.40), encoded by NODE_1_354799_356229.
- H+ + Phosphoenolpyruvate + dADP → Pyruvate + dATP in the cytosol. dATP:pyruvate 2-O-phosphotransferase (EC 2.7.1.40), encoded by NODE_1_354799_356229.
- H+ + Phosphoenolpyruvate + dGDP → Pyruvate + dGTP in the cytosol. dGTP:pyruvate 2-O-phosphotransferase (EC 2.7.1.40), encoded by NODE_1_354799_356229.
- H+ + Phosphoenolpyruvate + NDP → Pyruvate + NTP in the cytosol. NTP:pyruvate O2-phosphotransferase (EC 2.7.1.40), encoded by NODE_1_354799_356229.
- 2-Phospho-D-glycerate ⇌ 3-Phosphoglycerate in the cytosol. 2-Phospho-D-glycerate 2,3-phosphomutase (EC 5.4.2.11, 3.1.3.13), encoded by NODE_2_368801_368109.
- 3-Phospho-D-erythronate ⇌ H2O + Phosphoenol-4-deoxy-3-tetrulosonate in the cytosol. 3-Phospho-D-erythronate hydro-lyase (EC 4.2.1.11), encoded by NODE_1_317238_318521.
- L-ribulose-5-phosphate ⇌ L-Xylulose 5-phosphate in the cytosol. Ribulose Phosphate 3 Epimerase (EC 5.1.3.1), encoded by NODE_1_656510_657112.
- ribose-5-phosphate ⇌ D-Ribulose5-phosphate in the cytosol. D-ribose-5-phosphate aldose-ketose-isomerase (EC 5.3.1.6), encoded by NODE_2_409205_409867.
- D-Ribulose5-phosphate ⇌ D-Xylulose5-phosphate in the cytosol. D-Ribulose-5-phosphate 3-epimerase (EC 5.1.3.1), encoded by NODE_1_656510_657112.
- D-fructose-6-phosphate + Glyceraldehyde3-phosphate ⇌ D-Erythrose4-phosphate + D-Xylulose5-phosphate in the cytosol. D-Fructose 6-phosphate:D-glyceraldehyde-3-phosphate glycolaldehyde transferase (EC 2.2.1.1), encoded by NODE_1_890232_892298.
- Glyceraldehyde3-phosphate + Sedoheptulose7-phosphate ⇌ ribose-5-phosphate + D-Xylulose5-phosphate in the cytosol. Sedoheptulose-7-phosphate:D-glyceraldehyde-3-phosphate glycolaldehyde transferase (EC 2.2.1.1), encoded by NODE_1_890232_892298.
- ribose-5-phosphate + Aminofructose 6-phosphate ⇌ Sedoheptulose7-phosphate + Iminoerythrose 4-phosphate in the cytosol. sedoheptulose-7-phosphate:D-glyceraldehyde-3-phosphate glycolaldehydetransferase (EC 2.2.1.1), encoded by NODE_1_890232_892298.
- Glyceraldehyde3-phosphate + Sedoheptulose7-phosphate ⇌ D-fructose-6-phosphate + D-Erythrose4-phosphate in the cytosol. sedoheptulose-7-phosphate:D-glyceraldehyde-3-phosphate glyceronetransferase (EC 2.2.1.2), encoded by NODE_1_892470_893525.
- Glyceraldehyde3-phosphate + 6-O-phosphonato-beta-D-fructofuranose ⇌ D-Erythrose4-phosphate + D-Xylulose5-phosphate in the cytosol. beta-D-Fructose 6-phosphate:D-glyceraldehyde-3-phosphate glycolaldehyde transferase (EC 2.2.1.1), encoded by NODE_1_890232_892298.
- TPP + D-Xylulose5-phosphate ⇌ Glyceraldehyde3-phosphate + 2-(1,2-Dihydroxyethyl)-TPP in the cytosol. D-xylulose-5-phosphate:thiamin diphosphate glycolaldehydetransferase (EC 2.2.1.1), encoded by NODE_1_890232_892298.
- Glyceraldehyde3-phosphate + Sedoheptulose7-phosphate ⇌ D-Xylulose5-phosphate + alpha-D-Ribose 5-phosphate in the cytosol. Sedoheptulose-7-phosphate:D-glyceraldehyde-3-phosphate glycolaldehyde transferase (EC 2.2.1.1), encoded by NODE_1_890232_892298.
- alpha-D-Ribose 5-phosphate ⇌ D-Ribulose5-phosphate in the cytosol. D-ribose-5-phosphate aldose-ketose-isomerase (EC 5.3.1.6), encoded by NODE_2_409205_409867.
- Aminofructose 6-phosphate + alpha-D-Ribose 5-phosphate ⇌ Sedoheptulose7-phosphate + Iminoerythrose 4-phosphate in the cytosol. sedoheptulose-7-phosphate:D-glyceraldehyde-3-phosphate glycolaldehydetransferase (EC 2.2.1.1), encoded by NODE_1_890232_892298.
- TPP + Sedoheptulose7-phosphate ⇌ ribose-5-phosphate + 2-(1,2-Dihydroxyethyl)-TPP in the cytosol. D-Sedoheptulose-7-phosphate:thiamin diphosphate glycolaldehydetransferase (EC 2.2.1.1), encoded by NODE_1_890232_892298.
- TPP + Sedoheptulose7-phosphate ⇌ 2-(1,2-Dihydroxyethyl)-TPP + alpha-D-Ribose 5-phosphate in the cytosol. D-Sedoheptulose-7-phosphate:thiamin diphosphate glycolaldehydetransferase (EC 2.2.1.1), encoded by NODE_1_890232_892298.

Genes: NODE_1_354799_356229, NODE_1_317238_318521, NODE_2_409205_409867, NODE_1_890232_892298, NODE_2_368801_368109, NODE_1_656510_657112, NODE_1_892470_893525